Reactions with no subsystem in an organism or community that the file does not name
Subsystem of LF_bin_27_pep (JianfengLiu1/Biohydrogen_GEMs_iMeta), a genome-scale metabolic model of an organism or community that the file does not name. It holds 8 reactions and 3 genes.

1. Ferredoxin-Nitrite Reductase
   6 Reduced ferredoxin + 7 H+ + Nitrite => 6 Oxidized ferredoxin + 2 H2O + Ammonia  (cytosol)

2. NADH oxidase, EC 1.6.3.1, 1.6.3.3
   H+ + NADH + O2 => Hydrogen peroxide + NAD+  (cytosol)
   Genes: LF_bin_27_GM000824 or (LF_bin_27_GM000655 and LF_bin_27_GM000656)
   Rhea 11264, 11265; KEGG R07171; MetaNetX MNXR102010

3. Biomass reaction
   0.000223 10-Formyltetrahydrofolate + 0.513689 L-Alanine + 0.000223 S-Adenosyl-L-methionine + 0.295792 L-Arginine + 0.241055 L-Asparagine + 0.241055 L-Aspartate + 54.1248 ATP + 0.005205 Calcium + 0.005205 Chloride + 0.000576 CoA + 0.0001 Co2+ + 0.133508 CTP + 0.000709 Copper + 0.09158 L-Cysteine + 0.026166 DATP + 0.027017 DCTP + 0.027017 DGTP + 0.026166 DTTP + 0.000223 FAD + 0.006715 Fe2+ + 0.007808 Iron (Fe3+) + 0.26316 L-Glutamine + 0.26316 L-Glutamate + 0.612638 Glycine + 0.215096 GTP + 48.6015 H2O + 0.094738 L-Histidine + 0.290529 L-Isoleucine + 0.195193 Potassium + 0.450531 L-Leucine + 0.343161 L-Lysine + 0.153686 L-Methionine + 0.008675 Magnesium + 0.000223 5,10-Methylenetetrahydrofolate + 0.000691 Manganese + 0.0001 Menaquinol 8 + 0.001831 NAD+ + 0.000447 NADP+ + 0.185265 L-Phenylalanine + 0.221055 L-Proline + 0.000223 Pyridoxal 5'-phosphate + 0.000223 Riboflavin C17H20N4O6 + 0.215792 L-Serine + 0.004338 Sulfate + 0.000223 5,6,7,8-Tetrahydrofolate + 0.000223 Thiamine diphosphate + 0.253687 L-Threonine + 0.056843 L-Tryptophan + 0.137896 L-Tyrosine + 0.1 Undecaprenyl-diphospho-N-acetylmuramoyl-(N-acetylglucosamine)-L-ala-D-glu-meso-2,6-diaminopimeloyl-D-ala-D-ala + 0.144104 UTP + 0.423162 L-Valine + 0.000341 Zinc => 53.95 ADP + 53.95 H+ + 53.9457 Phosphate + 0.773903 Diphosphate  (cytosol)

4. PRBT
   H+ + Ammonia + 5-Phospho-alpha-D-ribose 1-diphosphate => Diphosphate + 5-Phospho-beta-D-ribosylamine  (cytosol)

5. Homoserine deaminase, EC 4.4.1.1
   L-Homoserine => 2-Oxobutanoate + Ammonium  (cytosol)
   Rhea http://identifiers.org/rhea/24923,http://identifiers.org/rhea/24924,http://identifiers.org/rhea/24925,http://identifiers.org/rhea/24926

6. NADH
   NADH <=> NAD+  (cytosol)

7. NADPH
   NADPH <=> NADP+  (cytosol)

8. ASPO2.
   L-Aspartate + NAD+ => 2 H+ + Iminoaspartate + NADH  (cytosol)